erythro-tetrahydrobiopterin biosynthesis I in an organism or community that the file does not name
Subsystem of Coproplasma_stercoravium_corn_gapFilled_adapted (ParkinsonLab/Chicken_microbiome), a genome-scale metabolic model of an organism or community that the file does not name. It holds 5 reactions and 1 gene.

- H2O + GTP → 2 H+ + Formate + 7,8-Dihydroneopterin 3'-triphosphate in the cytosol. GTP 7,8-8,9-dihydrolase (EC 3.5.4.16), encoded by k141_147_1793_1290.
- H2O + Formamidopyrimidine nucleoside triphosphate ⇌ H+ + Formate + 2,5-Diaminopyrimidine nucleoside triphosphate in the cytosol. formamidopyrimidine nucleoside triphosphate amidohydrolase (EC 3.5.4.16), encoded by k141_147_1793_1290.
- 2,5-Diaminopyrimidine nucleoside triphosphate ⇌ 2,5-Diamino-6-(5'-triphosphoryl-3',4'-trihydroxy-2'-oxopentyl)- amino-4-oxopyrimidine in the cytosol. 2,5-Diaminopyrimidine nucleoside triphosphate mutase (EC 3.5.4.16), encoded by k141_147_1793_1290.
- 2,5-Diamino-6-(5'-triphosphoryl-3',4'-trihydroxy-2'-oxopentyl)- amino-4-oxopyrimidine → H2O + 7,8-Dihydroneopterin 3'-triphosphate in the cytosol. 2-Amino-4-hydroxy-6-(erythro-1,2,3-trihydroxypropyl) dihydropteridine triphosphate hydrolase (EC 3.5.4.16), encoded by k141_147_1793_1290.
- H2O + GTP → H+ + Formamidopyrimidine nucleoside triphosphate in the cytosol. GTP 8,9-hydrolase (EC 3.5.4.16), encoded by k141_147_1793_1290.